AGORA2 Sarcina nov ERR2230135: Cholesterol metabolism
Organism: Sarcina nov ERR2230135
4 reactions and 5 genes.

1. Dimethylallyltranstransferase, EC 2.5.1.1
   Dimethylallyl diphosphate + Isopentenyl diphosphate => Geranyl diphosphate + Diphosphate  (cytosol)
   Genes: unknown genes and ERR2230135.contigs.RAST.CDS.1907 and unknown gene

2. Geranyltranstransferase, EC 2.5.1.10
   Geranyl diphosphate + Isopentenyl diphosphate => Farnesyl diphosphate + Diphosphate  (cytosol)
   Genes: unknown genes and ERR2230135.contigs.RAST.CDS.1907

3. Farnesyltranstransferase, EC 2.5.1.29
   Farnesyl diphosphate + Isopentenyl diphosphate => 2-trans,6-trans,10-trans-geranylgeranyl diphosphate(3-) + Diphosphate  (cytosol)
   Genes: ERR2230135.contigs.RAST.CDS.622 or ERR2230135.contigs.RAST.CDS.623

4. Farnesyltranstransferase (Trans, Trans, Cis-Geranylgeranyl Diphosphate-Generating), EC 2.5.1.-
   Farnesyl diphosphate + Isopentenyl diphosphate => Diphosphate + trans,trans,cis-Geranylgeranyl diphosphate  (cytosol)
   Genes: ERR2230135.contigs.RAST.CDS.3569 or ERR2230135.contigs.RAST.CDS.1514